GCA_025148125.1 (dienerlab/2026_strain_course): limonene degradation IV (anaerobic)
Organism: an organism or community that the file does not name
25 reactions and 2 genes.

1. 2,5-dioxopentanoate:NADP+ 5-oxidoreductase, EC 1.2.1.3
   H2O + NADP + 2,5-Dioxopentanoate ⇌ 2 H+ + NADPH + 2-Oxoglutarate  (cytosol)
   Genes: CP102267_1_2192 or CP102267_1_3533
   KEGG R00264; MetaNetX MNXR106443

2. Acetaldehyde:NAD+ oxidoreductase, EC 1.2.1.3
   H2O + NAD + Acetaldehyde → 2 H+ + NADH + Acetate  (cytosol)
   Genes: CP102267_1_2192 or CP102267_1_3533
   KEGG R00710; MetaNetX MNXR95749

3. 3-aminopropanal:NAD+ oxidoreductase, EC 1.2.1.3
   2 H+ + NADH + beta-Alanine ⇌ H2O + NAD + 3-Aminopropanal  (cytosol)
   Genes: CP102267_1_2192 or CP102267_1_3533
   KEGG R00904; MetaNetX MNXR95748

4. D-Glyceraldehyde:NAD+ oxidoreductase, EC 1.2.1.3
   H2O + NAD + D-Glyceraldehyde → 2 H+ + NADH + Glycerate  (cytosol)
   Genes: CP102267_1_2192 or CP102267_1_3533
   KEGG R01752; MetaNetX MNXR100310

5. 4-Aminobutyraldehyde:NAD+ oxidoreductase, EC 1.2.1.3
   H2O + NADP + 4-Aminobutanal → 2 H+ + NADPH + GABA  (cytosol)
   Genes: CP102267_1_2192 or CP102267_1_3533
   KEGG R01986; MetaNetX MNXR94991

6. 4-aminobutanal:NAD+ 1-oxidoreductase, EC 1.2.1.3
   H2O + NAD + 4-Aminobutanal → 2 H+ + NADH + GABA  (cytosol)
   Genes: CP102267_1_2192 or CP102267_1_3533
   KEGG R02549; MetaNetX MNXR95191

7. Indole-3-acetaldehyde:NAD+ oxidoreductase, EC 1.2.1.3
   H2O + NAD + Indoleacetaldehyde ⇌ 2 H+ + NADH + Indoleacetate  (cytosol)
   Genes: CP102267_1_2192 or CP102267_1_3533
   KEGG R02678; MetaNetX MNXR95744

8. 2-Propyn-1-al:NAD+ oxidoreductase, EC 1.2.1.3
   H2O + NAD + 2-Propyn-1-al ⇌ 2 H+ + NADH + Propynoate  (cytosol)
   Genes: CP102267_1_2192 or CP102267_1_3533
   KEGG R02940; MetaNetX MNXR107839

9. D-Glucuronolactone:NAD+ oxidoreductase, EC 1.2.1.3
   2 H2O + NAD + Glucurone → 3 H+ + NADH + D-Glucarate  (cytosol)
   Genes: CP102267_1_2192 or CP102267_1_3533
   KEGG R02957; MetaNetX MNXR95753

10. 4-Trimethylammoniobutanal:NAD+ 1-oxidoreductase, EC 1.2.1.3
   H2O + NAD + 4-Trimethylammoniobutanal ⇌ 2 H+ + NADH + gamma-butyrobetaine  (cytosol)
   Genes: CP102267_1_2192 or CP102267_1_3533
   KEGG R03283; MetaNetX MNXR108074

11. 3,4-Dihydroxyphenylacetaldehyde:NAD+ oxidoreductase, EC 1.2.1.3
   H2O + NAD + Protocatechuatealdehyde ⇌ 2 H+ + NADH + Homoprotocatechuate  (cytosol)
   Genes: CP102267_1_2192 or CP102267_1_3533
   KEGG R03300; MetaNetX MNXR94831

12. (S)-Methylmalonate semialdehyde:NAD+ oxidoreductase, EC 1.2.1.3
   H2O + NAD + 3-Oxo-2-methylpropanoate ⇌ 2 H+ + NADH + Methylmalonate  (cytosol)
   Genes: CP102267_1_2192 or CP102267_1_3533

13. Imidazole acetaldehyde:NAD+ oxidoreductase, EC 1.2.1.3
   H2O + NAD + Imidazole acetaldehyde ⇌ 2 H+ + NADH + 4-Imidazoleacetate  (cytosol)
   Genes: CP102267_1_2192 or CP102267_1_3533
   KEGG R04065; MetaNetX MNXR95745

14. 3alpha,7alpha-Dihydroxy-5beta-cholestan-26-al:NAD+ oxidoreductase, EC 1.2.1.3
   H2O + NAD + 3alpha,7alpha-Dihydroxy-5beta-cholestan-26-al ⇌ 2 H+ + NADH + 3alpha,7alpha-Dihydroxy-5beta-cholestanate  (cytosol)
   Genes: CP102267_1_2192 or CP102267_1_3533
   KEGG R04506; MetaNetX MNXR108934

15. 3,4-Dihydroxymandelaldehyde:NAD+ oxidoreductase, EC 1.2.1.3
   H2O + NAD + 3,4-Dihydroxymandelaldehyde ⇌ 2 H+ + NADH + Dihydroxymandelic acid  (cytosol)
   Genes: CP102267_1_2192 or CP102267_1_3533
   KEGG R04882; MetaNetX MNXR109188

16. 3-Methoxy-4-hydroxyphenylglycolaldehyde:NAD+ oxidoreductase, EC 1.2.1.3
   H2O + NAD + 3-Methoxy-4-hydroxyphenylglycolaldehyde ⇌ 2 H+ + NADH + Vanillylmandelic acid  (cytosol)
   Genes: CP102267_1_2192 or CP102267_1_3533
   KEGG R04891; MetaNetX MNXR109196

17. 5-Hydroxyindoleacetaldehyde:NAD+ oxidoreductase, EC 1.2.1.3
   H2O + NAD + 5-Hydroxyindoleacetaldehyde ⇌ 2 H+ + NADH + 5-Hydroxyindoleacetate  (cytosol)
   Genes: CP102267_1_2192 or CP102267_1_3533
   KEGG R04903; MetaNetX MNXR109205

18. N4-Acetylaminobutanal:NAD+ oxidoreductase, EC 1.2.1.3
   H2O + NAD + N4-Acetylaminobutanal ⇌ 2 H+ + NADH + 4-Acetamidobutanoate  (cytosol)
   Genes: CP102267_1_2192 or CP102267_1_3533
   KEGG R05050; MetaNetX MNXR101805

19. Chloroacetaldehyde:NAD+ oxidoreductase, EC 1.2.1.3
   H2O + NAD + 2-Chloroethanal ⇌ 2 H+ + NADH + Chloroacetic acid  (cytosol)
   Genes: CP102267_1_3533
   KEGG R05286; MetaNetX MNXR109457

20. Aldehyde:NAD+ oxidoreductase, EC 1.2.1.3
   H2O + NAD + Perillaldehyde ⇌ 2 H+ + NADH + Perillic acid  (cytosol)
   Genes: CP102267_1_2192 or CP102267_1_3533
   KEGG R06366; MetaNetX MNXR110183

21. 1-octanal dehydrogenase (NAD+), EC 1.2.1.3
   H2O + NAD + octanal ⇌ 2 H+ + NADH + octanoate  (cytosol)
   Genes: CP102267_1_2192 or CP102267_1_3533
   MetaNetX MNXR95760

22. fatty aldehyde dehydrogenase, EC 1.2.1.3
   H2O + NAD + 1-Octanal ⇌ 2 H+ + NADH + octanoate  (cytosol)
   Genes: CP102267_1_2192 or CP102267_1_3533

23. aldehyde dehydrogenase, putative / antiquitin, putative, EC 1.2.1.3
   H2O + NADP + Acetaldehyde → 2 H+ + NADPH + Acetate  (cytosol)
   Genes: CP102267_1_2192 or CP102267_1_3533

24. 3-Butyn-1-al:NAD+ oxidoreductase, EC 1.2.1.3
   H2O + NAD + 3-Butyn-1-al ⇌ 2 H+ + NADH + 3-Butynoate  (cytosol)
   Genes: CP102267_1_2192 or CP102267_1_3533

25. ALDEHYDE DEHYDROGENASE, EC 1.2.1.3
   H2O + NAD + 2-Oxopropanal → 2 H+ + Pyruvate + NADH  (cytosol)
   Genes: CP102267_1_2192 or CP102267_1_3533